Cardiolipin Biosynthesis CL(22:5(7Z,10Z,13Z,16Z,19Z)/18:2(9Z,12Z)/14:0/14:0) (SMP0243404)

Organism: Homo sapiens
Category: Metabolite Pathway / Metabolic

Reactions among these elements:
1. Dihydroxyacetone phosphate + NADH => Glycerol 3-phosphate + NAD; catalysed by Glycerol-3-phosphate dehydrogenase [NAD(+)], cytoplasmic (GPD1)
2. Clupanodonoyl-CoA + Glycerol 3-phosphate => Coenzyme A + LysoPA(22:5(7Z,10Z,13Z,16Z,19Z)/0:0); catalysed by Glycerol-3-phosphate acyltransferase (GPAM)
3. LysoPA(22:5(7Z,10Z,13Z,16Z,19Z)/0:0) + Linoleoyl-CoA => PA(22:5(7Z,10Z,13Z,16Z,19Z)/18:2(9Z,12Z)) + Coenzyme A; catalysed by 1-Acyl-sn-glycerol-3-phosphate acyltransferase epsilon (AGPAT5)
4. Cytidine triphosphate + PA(22:5(7Z,10Z,13Z,16Z,19Z)/18:2(9Z,12Z)) => Pyrophosphate + CDP-DG(22:5(7Z,10Z,13Z,16Z,19Z)/18:2(9Z,12Z)); catalysed by Phosphatidate cytidylyltransferase 2 (CDS2)
5. CDP-DG(22:5(7Z,10Z,13Z,16Z,19Z)/18:2(9Z,12Z)) + Glycerol 3-phosphate => PGP(22:5(7Z,10Z,13Z,16Z,19Z)/18:2(9Z,12Z)) + Cytidine monophosphate; catalysed by CDP-diacylglycerol--glycerol-3-phosphate 3-phosphatidyltransferase, mitochondrial (PGS1)

Proteins:
Glycerol-3-phosphate dehydrogenase [NAD(+)], cytoplasmic (GPD1, P21695); 1-Acyl-sn-glycerol-3-phosphate acyltransferase epsilon (AGPAT5, Q9NUQ2); Phosphatidate cytidylyltransferase 2 (CDS2, O95674); CDP-diacylglycerol--glycerol-3-phosphate 3-phosphatidyltransferase, mitochondrial (PGS1, Q32NB8); Phosphatidylglycerophosphatase and protein-tyrosine phosphatase 1 (PTPMT1, Q8WUK0); Cardiolipin synthase (CRLS1, Q9UJA2); Glycerol-3-phosphate acyltransferase

Genes in the diagram:
GPAM

Metabolites:
CDP-DG(14:0/14:0); CDP-DG(22:5(7Z,10Z,13Z,16Z,19Z)/18:2(9Z,12Z)); Clupanodonoyl-CoA; Coenzyme A; Cytidine monophosphate; Cytidine triphosphate; Dihydroxyacetone phosphate; Glycerol 3-phosphate; Hydrogen Ion; Linoleoyl-CoA; LysoPA(22:5(7Z,10Z,13Z,16Z,19Z)/0:0); NAD; NADH; PA(22:5(7Z,10Z,13Z,16Z,19Z)/18:2(9Z,12Z)); PG(16:0/16:0); PGP(22:5(7Z,10Z,13Z,16Z,19Z)/18:2(9Z,12Z)); Phosphate; Pyrophosphate; Water

Description:
Cardiolipin (CL) is an important component of the inner mitochondrial membrane where it constitutes about 20% of the total lipid composition. It is essential for the optimal function of numerous enzymes that are involved in mitochondrial energy metabolism (Wikipedia). Cardiolipin biosynthesis occurs mainly in the mitochondria, but there also exists an alternative synthesis route for CDP-diacylglycerol that takes place in the endoplasmic reticulum. This second route may supplement this pathway. All membrane-localized enzymes are coloured dark green in the image. First, dihydroxyacetone phosphate (or glycerone phosphate) from glycolysis is used by the cytosolic enzyme glycerol-3-phosphate dehydrogenase [NAD(+)] to synthesize sn-glycerol 3-phosphate. Second, the mitochondrial outer membrane enzyme glycerol-3-phosphate acyltransferase esterifies an acyl-group to the sn-1 position of sn-glycerol 3-phosphate to form 1-acyl-sn-glycerol 3-phosphate (lysophosphatidic acid or LPA). Third, the enzyme 1-acyl-sn-glycerol-3-phosphate acyltransferase converts LPA into phosphatidic acid (PA or 1,2-diacyl-sn-glycerol 3-phosphate) by esterifying an acyl-group to the sn-2 position of the glycerol backbone. PA is then transferred to the inner mitochondrial membrane to continue cardiolipin synthesis. Fourth, magnesium-dependent phosphatidate cytidylyltransferase catalyzes the conversion of PA into CDP-diacylglycerol. Fifth, CDP-diacylglycerol--glycerol-3-phosphate 3-phosphatidyltransferase synthesizes phosphatidylglycerophosphate (PGP). Sixth, phosphatidylglycerophosphatase and protein-tyrosine phosphatase dephosphorylates PGP to form phosphatidylglycerol (PG). Last, cardiolipin synthase catalyzes the synthesis of cardiolipin by transferring a phosphatidyl group from a second CDP-diacylglycerol to PG. It requires a divalent metal cation cofactor.

References:
PMID 16678169, PMID 21173190, PMID 22409430, PMID 16460752, PMID 24549054, PMID 7772607, PMID 14702039, PMID 17974005